One subsystem of LPL_RA5 (Devlin-Moyer/macaw), a genome-scale metabolic model of Lactiplantibacillus plantarum WCFS1: 4 reactions and 5 genes.

- Orthophosphate + Acetyl-CoA <=> CoA + Acetyl phosphate in the system. acetyl-CoA:phosphate acetyltransferase (EC 2.3.1.8), encoded by lp_0807.
- ATP + Acetate <=> ADP + Acetyl phosphate in the system. ATP:acetate phosphotransferase (EC 2.7.2.1, 2.7.2.15), encoded by lp_2242 or lp_0310 or lp_0210.
- L-Cysteate <=> CO2 + Taurine in the system. 3-Sulfo-L-alanine carboxy-lyase (taurine-forming) (EC 4.1.1.15, 4.1.1.29), encoded by lp_3420.
- 3-Sulfino-L-alanine <=> CO2 + Hypotaurine in the system. 3-sulfino-L-alanine carboxy-lyase (EC 4.1.1.15, 4.1.1.29), encoded by lp_3420.

Subsystem: Taurine and hypotaurine metabolism